Pathway: Propanoate metabolism - Rickettsia sp. 2024-CO-Wats
KEGG pathway riz00640
Organism: Rickettsia sp. 2024-CO-Wats (Prokaryotes > Bacteria > Alphaproteobacteria > Rickettsia)
Projected from a reference pathway through KEGG orthologs, so not all of it need apply to this organism.
Only part of this genome's gene assignments is listed here.
Class: Metabolism > Carbohydrate metabolism

## Reactions
- Enzyme N6-(dihydrolipoyl)lysine => Enzyme N6-(lipoyl)lysine. Enzyme N6-(dihydrolipoyl)lysine + NAD+ <=> Enzyme N6-(lipoyl)lysine + NADH + H+ (R07618, EC 1.8.1.4). Catalysed by dihydrolipoyl dehydrogenase: lpdA (ACE5D9_02120), lpdA (ACE5D9_04600).
- Succinate <=> Succinyl-CoA. ATP + Succinate + CoA <=> ADP + Orthophosphate + Succinyl-CoA (R00405, EC 6.2.1.5). Catalysed by succinyl-CoA synthetase alpha subunit: sucD (ACE5D9_01270); succinyl-CoA synthetase beta subunit: sucC (ACE5D9_01280).
